220927.3 (emmamglass/ProbioticsAndWomensHealth): Glutathione metabolism
Organism: Mycobacterium saskatchewanense
13 reactions and 18 genes.
The model file names no subsystems; reactions are grouped by the subsystem or pathway that their identifiers have in BiGG, VMH, KEGG or MetaCyc, so a group may be only a fragment of its pathway.
The model names genes by KEGG entries, such as myo:OEM_42080. These are probably homologs, not this organism's own genes.

1. Isocitrate Dehydrogenase (Nadp+), EC 1.1.1.42
   NADP + Isocitrate => NADPH + CO2 + 2-Oxoglutarate  (cytosol)
   Genes: myo:OEM_42080 or mid:MIP_06294

2. Glutathione Reductase (Nadph), EC 1.6.4.2, 1.8.1.7
   Oxidized glutathione + NADPH + H+ <=> NADP + 2 GSH  (cytosol)
   Genes: mzh:Mzhil_1631

3. gamma-L-Glutamyl-L-cysteinyl-glycine:spermidine ligase (ADP-forming), EC 6.3.1.8, 6.3.1.9
   Spermidine + ATP + GSH => Glutathionylspermidine + ADP + Phosphate + H+  (cytosol)
   Genes: emo:DM558_01575

4. gamma-L-Glutamyl-L-cysteinyl-glycine:spermidine amidase, EC 3.5.1.-, 3.5.1.78
   H2O + Glutathionylspermidine <=> GSH + Spermidine  (cytosol)
   Genes: emo:DM558_01575

5. Glutathione:L-Amino-Acid 5-Glutamyltransferase, EC 2.3.2.2
   GSH + L-Amino acid <=> Cys-Gly + (5-L-Glutamyl)-L-amino acid  (cytosol)
   Genes: amd:AMED_0106 or mchi:AN480_03055

6. Glutathione Gamma-Glutamylaminopeptidase, EC 2.3.2.2, 3.4.19.13
   H2O + GSH <=> L-Glutamate + Cys-Gly  (cytosol)
   Genes: amd:AMED_0106 or mchi:AN480_03055

7. Gamma-Glutamylcysteine Synthetase, EC 6.3.2.2
   ATP + L-Glutamate + L-Cysteine => gamma-Glutamylcysteine + ADP + Phosphate + H+  (cytosol)
   Genes: req:REQ_04660 or pfla:Pflav_054300 or mav:MAV_0399 or mmal:CKJ54_15670 or mkn:MKAN_18005 or afs:AFR_33185 or fal:FRAAL4489

8. (5-L-Glutamyl)-L-amino-acid 5-glutamyltransferase (cyclizing), EC 2.3.2.4
   gamma-Glutamylcysteine => 5-Oxoproline + L-Cysteine  (cytosol)
   Genes: tsn:W908_04880 or mey:TM49_01910

9. L-cysteinylglycine dipeptidase, EC 3.4.11.1, 3.4.11.2, 3.4.11.23
   H2O + Cys-Gly <=> Glycine + L-Cysteine  (cytosol)
   Genes: mmm:W7S_10590 or mmal:CKJ54_07570

10. Cytosol Aminopeptidase, EC 3.4.11.1, 3.4.11.2, 3.4.11.23
   H2O + R-S-Cysteinylglycine <=> R-S-Alanine + Glycine  (cytosol)
   Genes: mmm:W7S_10590 or mmal:CKJ54_07570

11. (5-L-Glutamyl)-L-amino-acid 5-glutamyltransferase (cyclizing), EC 2.3.2.4
   (5-L-Glutamyl)-L-amino acid <=> L-Amino acid + 5-Oxoproline  (cytosol)
   Genes: tsn:W908_04880 or mey:TM49_01910

12. (5-Glutamyl)-peptide:amino-acid 5-glutamyltransferase, EC 2.3.2.2
   R-S-Glutathione + H2O <=> R-S-Cysteinylglycine + L-Glutamate  (cytosol)
   Genes: amd:AMED_0106 or mchi:AN480_03055

13. S-adenosylmethioninamine:cadaverine 3-aminopropyltransferase, EC 2.5.1.16
   Cadaverine + S-Adenosylmethioninamine <=> Aminopropylcadaverine + H+ + 5-Methylthioadenosine  (cytosol)
   Genes: mav:MAV_3480